# Lipoarabinomannan (LAM) biosynthesis - Mycobacterium tuberculosis EAI5
KEGG pathway mtx00571
Organism: Mycobacterium tuberculosis EAI5 (Prokaryotes > Bacteria > Actinomycetota > Mycobacterium)
Derived from the reference map by orthology, which does not show that the pathway is active here.
Class: Metabolism > Glycan biosynthesis and metabolism

## Reactions
beta-D-Mannosylphosphodecaprenol + Triacylated phosphatidyl-myo-inositol tetramannoside => Triacylated phosphatidyl-myo-inositol pentamannoside. beta-D-Mannosylphosphodecaprenol + Triacylated phosphatidyl-myo-inositol tetramannoside <=> Decaprenol phosphate + Triacylated phosphatidyl-myo-inositol pentamannoside (R11997, EC 2.4.1.-). Catalysed by alpha-1,2-mannosyltransferase: pimE (M943_06085).
beta-D-Mannosylphosphodecaprenol + Tetraacylated phosphatidyl-myo-inositol tetramannoside => Tetraacylated phosphatidyl-myo-inositol pentamannoside. beta-D-Mannosylphosphodecaprenol + Tetraacylated phosphatidyl-myo-inositol tetramannoside <=> Decaprenol phosphate + Tetraacylated phosphatidyl-myo-inositol pentamannoside (R11998, EC 2.4.1.-). Catalysed by alpha-1,2-mannosyltransferase: pimE.
GDP-D-mannose + 1-Phosphatidyl-D-myo-inositol => Phosphatidyl-myo-inositol monomannoside. GDP-D-mannose + 1-Phosphatidyl-D-myo-inositol <=> GDP + Phosphatidyl-myo-inositol monomannoside (R12038, EC 2.4.1.345). Catalysed by phosphatidyl-myo-inositol alpha-mannosyltransferase: M943_13490.
Phosphatidyl-myo-inositol monomannoside => Triacylated phosphatidyl-myo-inositol monomannoside. Acyl-CoA + Phosphatidyl-myo-inositol monomannoside <=> CoA + Triacylated phosphatidyl-myo-inositol monomannoside (R12039, EC 2.3.1.265). Catalysed by phosphatidylinositol dimannoside acyltransferase: M943_13495.
Triacylated phosphatidyl-myo-inositol monomannoside => Triacylated phosphatidyl-myo-inositol dimannoside. GDP-D-mannose + Triacylated phosphatidyl-myo-inositol monomannoside <=> GDP + Triacylated phosphatidyl-myo-inositol dimannoside (R12041, EC 2.4.1.346). Catalysed by phosphatidyl-myo-inositol dimannoside synthase: M943_11315.
Phosphatidyl-myo-inositol monomannoside => Phosphatidyl-myo-inositol dimannoside. GDP-D-mannose + Phosphatidyl-myo-inositol monomannoside <=> GDP + Phosphatidyl-myo-inositol dimannoside (R12040, EC 2.4.1.346). Catalysed by phosphatidyl-myo-inositol dimannoside synthase: M943_11315.
Phosphatidyl-myo-inositol dimannoside => Triacylated phosphatidyl-myo-inositol dimannoside. Acyl-CoA + Phosphatidyl-myo-inositol dimannoside <=> CoA + Triacylated phosphatidyl-myo-inositol dimannoside (R12042, EC 2.3.1.265). Catalysed by phosphatidylinositol dimannoside acyltransferase: M943_13495.

## Other genes on the map
M943_08525: membrane protein [K14340; EC 2.4.1.-]
M943_11245: membrane protein [K14337; EC 2.4.1.-]
M943_07650: membrane protein [K14339; EC 2.4.1.-]
M943_11280: Polyprenol-phosphate-mannose-dependent alpha-(1-2)-phosphatidylinositol mannoside mannosyltransferase [K13671; EC 2.4.1.-]
M943_19485: arabinosyltransferase [K11387; EC 2.4.2.-]
M943_19545: membrane protein [K13687; EC 2.4.2.-]
M943_13825: membrane protein [K16647; EC 2.4.2.47]
M943_01255: membrane protein [K16648; EC 2.4.2.-]
M943_02805: membrane protein [K23176]
